# Metabolic pathways - Escherichia coli O26:H11 11368 (EHEC) (part 4 of 10)
KEGG pathway eoj01100
Organism: Escherichia coli O26:H11 11368 (EHEC) (Prokaryotes > Bacteria > Enterobacteria > Escherichia)
The steps and any description are KEGG's general ones. This genome's genes are matched to them by orthology.

UDP-MurNAc biosynthesis, Fru-6P => UDP-MurNAc (module M00995, complete in this genome)
3) alpha-D-Glucosamine 1-phosphate <=> N-Acetyl-alpha-D-glucosamine 1-phosphate. Acetyl-CoA + alpha-D-Glucosamine 1-phosphate <=> CoA + N-Acetyl-alpha-D-glucosamine 1-phosphate (R05332, EC 2.3.1.157). Catalysed by bifunctional UDP-N-acetylglucosamine pyrophosphorylase / glucosamine-1-phosphate N-acetyltransferase: glmU (ECO26_4848).
4) N-Acetyl-alpha-D-glucosamine 1-phosphate <=> UDP-N-acetyl-alpha-D-glucosamine. UTP + N-Acetyl-alpha-D-glucosamine 1-phosphate <=> Diphosphate + UDP-N-acetyl-alpha-D-glucosamine (R00416, EC 2.7.7.23). Catalysed by bifunctional UDP-N-acetylglucosamine pyrophosphorylase / glucosamine-1-phosphate N-acetyltransferase: glmU.
5) UDP-N-acetyl-alpha-D-glucosamine <=> UDP-N-acetyl-3-(1-carboxyvinyl)-D-glucosamine. Phosphoenolpyruvate + UDP-N-acetyl-alpha-D-glucosamine <=> UDP-N-acetyl-3-(1-carboxyvinyl)-D-glucosamine + Orthophosphate (R00660, EC 2.5.1.7). Catalysed by UDP-N-acetylglucosamine 1-carboxyvinyltransferase: murA (ECO26_4293).
6) UDP-N-acetyl-3-(1-carboxyvinyl)-D-glucosamine <=> UDP-N-acetylmuramate. UDP-N-acetylmuramate + NAD+ <=> UDP-N-acetyl-3-(1-carboxyvinyl)-D-glucosamine + NADH + H+ (R03191, EC 1.3.1.98). Catalysed by UDP-N-acetylmuramate dehydrogenase: murB (ECO26_5085). Alternatively: UDP-N-acetylmuramate + NADP+ <=> UDP-N-acetyl-3-(1-carboxyvinyl)-D-glucosamine + NADPH + H+ (R03192, EC 1.3.1.98). Catalysed by UDP-N-acetylmuramate dehydrogenase: murB.

Tryptophan biosynthesis, chorismate => tryptophan (module M00023, complete in this genome)
1) Chorismate <=> Anthranilate. Chorismate + Ammonia <=> Anthranilate + Pyruvate + H2O (R00985, EC 4.1.3.27). Catalysed by anthranilate synthase component I: trpE (ECO26_1829); anthranilate synthase/phosphoribosyltransferase: trpD (ECO26_1828). Alternatively: Chorismate + L-Glutamine <=> Anthranilate + Pyruvate + L-Glutamate (R00986, EC 4.1.3.27). Catalysed by anthranilate synthase component I: trpE; anthranilate synthase/phosphoribosyltransferase: trpD.
2) Anthranilate <=> N-(5-Phospho-D-ribosyl)anthranilate. N-(5-Phospho-D-ribosyl)anthranilate + Diphosphate <=> Anthranilate + 5-Phospho-alpha-D-ribose 1-diphosphate (R01073, EC 2.4.2.18). Catalysed by anthranilate synthase/phosphoribosyltransferase: trpD.
3) N-(5-Phospho-D-ribosyl)anthranilate <=> 1-(2-Carboxyphenylamino)-1-deoxy-D-ribulose 5-phosphate (R03509, EC 5.3.1.24). Catalysed by indole-3-glycerol phosphate synthase / phosphoribosylanthranilate isomerase: trpC (ECO26_1827).
4) 1-(2-Carboxyphenylamino)-1-deoxy-D-ribulose 5-phosphate <=> Indoleglycerol phosphate. 1-(2-Carboxyphenylamino)-1-deoxy-D-ribulose 5-phosphate <=> Indoleglycerol phosphate + CO2 + H2O (R03508, EC 4.1.1.48). Catalysed by indole-3-glycerol phosphate synthase / phosphoribosylanthranilate isomerase: trpC.
5) Indoleglycerol phosphate <=> L-Tryptophan. L-Serine + Indoleglycerol phosphate <=> L-Tryptophan + D-Glyceraldehyde 3-phosphate + H2O (R02722, EC 4.2.1.20). Catalysed by tryptophan synthase alpha chain: trpA (ECO26_1825); tryptophan synthase beta chain: trpB (ECO26_1826).

De novo pyrimidine biosynthesis, glutamine (+ PRPP) => UMP (module M00051, complete in this genome)
1) L-Glutamine <=> Carbamoyl phosphate. 2 ATP + L-Glutamine + HCO3- + H2O <=> 2 ADP + Orthophosphate + L-Glutamate + Carbamoyl phosphate (R00575, EC 6.3.5.5). Catalysed by carbamoyl-phosphate synthase large subunit: carB (ECO26_0033); carbamoyl-phosphate synthase small subunit: carA (ECO26_0032).
2) Carbamoyl phosphate <=> N-Carbamoyl-L-aspartate. Carbamoyl phosphate + L-Aspartate <=> Orthophosphate + N-Carbamoyl-L-aspartate (R01397, EC 2.1.3.2). Catalysed by aspartate carbamoyltransferase catalytic subunit: pyrB (ECO26_5416); aspartate carbamoyltransferase regulatory subunit: pyrI (ECO26_5415).
3) N-Carbamoyl-L-aspartate <=> (S)-Dihydroorotate. (S)-Dihydroorotate + H2O <=> N-Carbamoyl-L-aspartate (R01993, EC 3.5.2.3). Catalysed by dihydroorotase: pyrC (ECO26_1395).
4) (S)-Dihydroorotate <=> Orotate. (S)-Dihydroorotate + Quinone <=> Orotate + Hydroquinone (R01868, EC 1.3.5.2). Catalysed by dihydroorotate dehydrogenase: pyrD (ECO26_1072).
5) Orotate + 5-Phospho-alpha-D-ribose 1-diphosphate <=> Orotidine 5'-phosphate. Orotidine 5'-phosphate + Diphosphate <=> Orotate + 5-Phospho-alpha-D-ribose 1-diphosphate (R01870, EC 2.4.2.10). Catalysed by orotate phosphoribosyltransferase: pyrE (ECO26_4958).
6) Orotidine 5'-phosphate <=> UMP. Orotidine 5'-phosphate <=> UMP + CO2 (R00965, EC 4.1.1.23). Catalysed by orotidine-5'-phosphate decarboxylase: pyrF (ECO26_1847).

Glyoxylate cycle (module M00012, complete in this genome)
1) Acetyl-CoA + Oxaloacetate <=> Citrate. Reaction R00351 (gltA, prpC), as in step 1 of module M00009.
2) Citrate <=> cis-Aconitate. Reaction R01325 (acnB, acnA), as in step 2 of module M00009.
3) cis-Aconitate <=> Isocitrate. Reaction R01900 (acnB, acnA), as in step 2 of module M00009.
4) Isocitrate <=> Glyoxylate. Isocitrate <=> Succinate + Glyoxylate (R00479, EC 4.1.3.1). Catalysed by isocitrate/methylisocitrate lyase: aceA.
5) Acetyl-CoA + Glyoxylate <=> (S)-Malate. (S)-Malate + CoA <=> Acetyl-CoA + H2O + Glyoxylate (R00472, EC 2.3.3.9). Catalysed by malate synthase: glcB (ECO26_4076), aceB (ECO26_5118).
6) (S)-Malate <=> Oxaloacetate. Reaction R00342 (mdh), as in step 10 of module M00009.

Und-P-alpha-L-Ara4N biosynthesis, UDP-Glc => UDP-L-Ara4FN => Und-P-alpha-L-Ara4N (module M00761, complete in this genome)
1) UDP-glucose <=> UDP-glucuronate. UDP-glucose + H2O + 2 NAD+ <=> UDP-glucuronate + 2 NADH + 2 H+ (R00286, EC 1.1.1.22). Catalysed by UDPglucose 6-dehydrogenase: ugd (ECO26_2939).
2) UDP-glucuronate <=> UDP-L-Ara4O. UDP-glucuronate + NAD+ <=> UDP-L-Ara4O + CO2 + NADH + H+ (R07658, EC 1.1.1.305). Catalysed by UDP-4-amino-4-deoxy-L-arabinose formyltransferase / UDP-glucuronic acid dehydrogenase (UDP-4-keto-hexauronic acid decarboxylating): arnA (ECO26_3245).
3) UDP-L-Ara4O <=> UDP-L-Ara4N. UDP-L-Ara4O + L-Glutamate <=> UDP-L-Ara4N + 2-Oxoglutarate (R07659, EC 2.6.1.87). Catalysed by UDP-4-amino-4-deoxy-L-arabinose-oxoglutarate aminotransferase: arnB (ECO26_3243).
4) UDP-L-Ara4N <=> UDP-L-Ara4FN. 10-Formyltetrahydrofolate + UDP-L-Ara4N <=> Tetrahydrofolate + UDP-L-Ara4FN (R07660, EC 2.1.2.13). Catalysed by UDP-4-amino-4-deoxy-L-arabinose formyltransferase / UDP-glucuronic acid dehydrogenase (UDP-4-keto-hexauronic acid decarboxylating): arnA.
5) UDP-L-Ara4FN <=> Undecaprenyl phosphate alpha-L-Ara4FN. UDP-L-Ara4FN + di-trans,poly-cis-Undecaprenyl phosphate <=> Undecaprenyl phosphate alpha-L-Ara4FN + UDP (R07661, EC 2.4.2.53). Catalysed by undecaprenyl-phosphate 4-deoxy-4-formamido-L-arabinose transferase: arnC (ECO26_3244).
6) Undecaprenyl phosphate alpha-L-Ara4FN <=> Undecaprenyl phosphate alpha-L-Ara4N. Undecaprenyl phosphate alpha-L-Ara4FN + H2O <=> Undecaprenyl phosphate alpha-L-Ara4N + Formate (R07662, EC 3.5.1.-). Catalysed by undecaprenyl phosphate-alpha-L-ara4FN deformylase: arnD (ECO26_3246).

Pyrimidine deoxyribonucleotide biosynthesis, UDP => dTTP (module M00938, complete in this genome)
1) UDP <=> dUDP. Reaction R02018 (nrdA, nrdE, nrdB, nrdF), as in step 7 of module M00053.
2) dUDP <=> dUTP. Reaction R02331 (ndk), as in step 8 of module M00053.
3) dUTP <=> dUMP. dUTP + H2O <=> dUMP + Diphosphate (R02100, EC 3.6.1.23). Catalysed by dUTP diphosphatase: dut (ECO26_4960).
4) dUMP <=> dTMP. dUMP + 5,10-Methylenetetrahydrofolate <=> Dihydrofolate + dTMP (R02101, EC 2.1.1.45). Catalysed by thymidylate synthase: thyA (ECO26_3899).
5) dTMP <=> dTDP. ATP + dTMP <=> ADP + dTDP (R02094, EC 2.7.4.9). Catalysed by dTMP kinase: tmk (ECO26_1431).
6) dTDP <=> dTTP. ATP + dTDP <=> ADP + dTTP (R02093, EC 2.7.4.6). Catalysed by nucleoside-diphosphate kinase: ndk.

Adenine ribonucleotide degradation, AMP => Urate (module M00958, complete in this genome)
1) AMP <=> IMP. Reaction R00181. No gene is listed for this step.
2) IMP <=> Inosine. IMP + H2O <=> Inosine + Orthophosphate (R01126, EC 3.1.3.5, 3.1.3.-). Catalysed by 5'-nucleotidase: nagD (ECO26_0739); 5'/3'-nucleotidase: surE (ECO26_3813); 5'-nucleotidase / UDP-sugar diphosphatase: ushA (ECO26_0515); GMP/IMP 5'-nucleotidase: yrfG (ECO26_4487).
3) From the substrate of step 1: AMP <=> Adenosine. AMP + H2O <=> Adenosine + Orthophosphate (R00183, EC 3.1.3.5). Catalysed by 5'-nucleotidase: nagD; 5'/3'-nucleotidase: surE; 5'-nucleotidase / UDP-sugar diphosphatase: ushA.
4) Adenosine <=> Inosine. Adenosine + H2O <=> Inosine + Ammonia (R01560, EC 3.5.4.4). Catalysed by adenosine deaminase: add (ECO26_2351); purine-nucleoside/S-methyl-5'-thioadenosine phosphorylase / adenosine deaminase: yfiH (ECO26_3636).
5) Inosine <=> Hypoxanthine. Inosine + Orthophosphate <=> Hypoxanthine + alpha-D-Ribose 1-phosphate (R01863, EC 2.4.2.1). Catalysed by purine-nucleoside phosphorylase: xapA (ECO26_3459); purine-nucleoside phosphorylase: deoD (ECO26_5590); purine-nucleoside/S-methyl-5'-thioadenosine phosphorylase / adenosine deaminase: yfiH; purine/pyrimidine-nucleoside phosphorylase: yaiE (ECO26_0424).
6) Hypoxanthine <=> Xanthine. Hypoxanthine + NAD+ + H2O <=> Xanthine + NADH + H+ (R01768, EC 1.17.1.4). Catalysed by xanthine dehydrogenase molybdenum-binding subunit: xdhA (ECO26_3955); xanthine dehydrogenase YagR molybdenum-binding subunit: yagR (ECO26_0319); xanthine dehydrogenase YagS FAD-binding subunit: yagS (ECO26_0320); xanthine dehydrogenase FAD-binding subunit: xdhB (ECO26_3956); xanthine dehydrogenase iron-sulfur-binding subunit: xdhC (ECO26_3957); xanthine dehydrogenase YagT iron-sulfur-binding subunit: yagT (ECO26_0321).
7) Xanthine <=> Urate. Xanthine + NAD+ + H2O <=> Urate + NADH + H+ (R02103, EC 1.17.1.4). Catalysed by xanthine dehydrogenase molybdenum-binding subunit: xdhA; xanthine dehydrogenase YagR molybdenum-binding subunit: yagR; xanthine dehydrogenase YagS FAD-binding subunit: yagS; xanthine dehydrogenase FAD-binding subunit: xdhB; xanthine dehydrogenase iron-sulfur-binding subunit: xdhC; xanthine dehydrogenase YagT iron-sulfur-binding subunit: yagT.

Ornithine biosynthesis, glutamate => ornithine (module M00028, complete in this genome)
1) L-Glutamate <=> N-Acetyl-L-glutamate. Acetyl-CoA + L-Glutamate <=> CoA + N-Acetyl-L-glutamate (R00259, EC 2.3.1.1). Catalysed by amino-acid N-acetyltransferase: argA (ECO26_3890).
2) N-Acetyl-L-glutamate <=> N-Acetyl-L-glutamate 5-phosphate. ATP + N-Acetyl-L-glutamate <=> ADP + N-Acetyl-L-glutamate 5-phosphate (R02649, EC 2.7.2.8). Catalysed by acetylglutamate kinase: argB (ECO26_5076).
3) N-Acetyl-L-glutamate 5-phosphate <=> N-Acetyl-L-glutamate 5-semialdehyde. N-Acetyl-L-glutamate 5-semialdehyde + Orthophosphate + NADP+ <=> N-Acetyl-L-glutamate 5-phosphate + NADPH + H+ (R03443, EC 1.2.1.38). Catalysed by N-acetyl-gamma-glutamyl-phosphate reductase: argC (ECO26_5075).
4) N-Acetyl-L-glutamate 5-semialdehyde <=> N-Acetylornithine. N-Acetylornithine + 2-Oxoglutarate <=> N-Acetyl-L-glutamate 5-semialdehyde + L-Glutamate (R02283, EC 2.6.1.11). Catalysed by acetylornithine/N-succinyldiaminopimelate aminotransferase: argD.
5) N-Acetylornithine <=> L-Ornithine. N-Acetylornithine + H2O <=> Acetate + L-Ornithine (R00669, EC 3.5.1.16). Catalysed by acetylornithine deacetylase: argE (ECO26_5074).

Guanine ribonucleotide biosynthesis, IMP => GDP,GTP (module M00050, complete in this genome)
1) IMP <=> Xanthosine 5'-phosphate. IMP + NAD+ + H2O <=> Xanthosine 5'-phosphate + NADH + H+ (R01130, EC 1.1.1.205). Catalysed by IMP dehydrogenase: guaB (ECO26_3555).
2) Xanthosine 5'-phosphate <=> GMP. ATP + Xanthosine 5'-phosphate + Ammonia <=> AMP + Diphosphate + GMP (R01230, EC 6.3.5.2). Catalysed by GMP synthase (glutamine-hydrolysing): guaA (ECO26_3554). Alternatively: ATP + Xanthosine 5'-phosphate + L-Glutamine + H2O <=> AMP + Diphosphate + GMP + L-Glutamate (R01231, EC 6.3.5.2). Catalysed by GMP synthase (glutamine-hydrolysing): guaA.
3) GMP <=> GDP. ATP + GMP <=> ADP + GDP (R00332, EC 2.7.4.8). Catalysed by guanylate kinase: gmk (ECO26_4952).
4) GDP <=> GTP. ATP + GDP <=> ADP + GTP (R00330, EC 2.7.4.6). Catalysed by nucleoside-diphosphate kinase: ndk.

Pyrimidine ribonucleotide biosynthesis, UMP => UDP/UTP,CDP/CTP (module M00052, complete in this genome)
1) UMP <=> UDP. ATP + UMP <=> ADP + UDP (R00158, EC 2.7.4.22). Catalysed by uridylate kinase: pyrH (ECO26_0173).
2) UDP <=> UTP. ATP + UDP <=> ADP + UTP (R00156, EC 2.7.4.6). Catalysed by nucleoside-diphosphate kinase: ndk.
3) UTP <=> CTP. ATP + UTP + Ammonia <=> ADP + Orthophosphate + CTP (R00571, EC 6.3.4.2). Catalysed by CTP synthase: pyrG (ECO26_3850). Alternatively: ATP + UTP + L-Glutamine + H2O <=> ADP + Orthophosphate + CTP + L-Glutamate (R00573, EC 6.3.4.2). Catalysed by CTP synthase: pyrG.
4) CTP <=> CDP. ATP + CDP <=> ADP + CTP (R00570, EC 2.7.4.6). Catalysed by nucleoside-diphosphate kinase: ndk.

GABA biosynthesis, prokaryotes, putrescine => GABA (module M00136, complete in this genome)
1) Putrescine <=> gamma-L-Glutamylputrescine. ATP + L-Glutamate + Putrescine <=> ADP + Orthophosphate + gamma-L-Glutamylputrescine (R07414, EC 6.3.1.11). Catalysed by gamma-glutamylputrescine synthase: puuA (ECO26_1864).
2) gamma-L-Glutamylputrescine <=> gamma-Glutamyl-gamma-aminobutyraldehyde. gamma-L-Glutamylputrescine + H2O + Oxygen <=> gamma-Glutamyl-gamma-aminobutyraldehyde + Ammonia + Hydrogen peroxide (R07415, EC 1.4.3.-). Catalysed by gamma-glutamylputrescine oxidase: puuB (ECO26_1868).
3) gamma-Glutamyl-gamma-aminobutyraldehyde <=> 4-(L-gamma-Glutamylamino)butanoate. gamma-Glutamyl-gamma-aminobutyraldehyde + NAD+ + H2O <=> 4-(L-gamma-Glutamylamino)butanoate + NADH + H+ (R07417, EC 1.2.1.99). Catalysed by 4-(gamma-glutamylamino)butanal dehydrogenase: puuC (ECO26_1867). Alternatively: gamma-Glutamyl-gamma-aminobutyraldehyde + NADP+ + H2O <=> 4-(L-gamma-Glutamylamino)butanoate + NADPH + H+ (R07418, EC 1.2.1.99). Catalysed by 4-(gamma-glutamylamino)butanal dehydrogenase: puuC.
4) 4-(L-gamma-Glutamylamino)butanoate <=> 4-Aminobutanoate. 4-(L-gamma-Glutamylamino)butanoate + H2O <=> 4-Aminobutanoate + L-Glutamate (R07419, EC 3.5.1.94). Catalysed by gamma-glutamyl-gamma-aminobutyrate hydrolase: puuD (ECO26_1865).

Glucuronate degradation, glucuronate => pyruvate + glyceraldehyde-3P (module M00061, complete in this genome)
1) D-Glucuronate <=> D-Fructuronate (R01482, EC 5.3.1.12). Catalysed by glucuronate isomerase: uxaC (ECO26_4195).
2) D-Fructuronate <=> D-Mannonate. D-Mannonate + NAD+ <=> D-Fructuronate + NADH + H+ (R02454, EC 1.1.1.57). Catalysed by fructuronate reductase: uxuB (ECO26_5519).
3) D-Mannonate <=> 2-Dehydro-3-deoxy-D-gluconate. D-Mannonate <=> 2-Dehydro-3-deoxy-D-gluconate + H2O (R05606, EC 4.2.1.8). Catalysed by mannonate dehydratase: uxuA (ECO26_5518); mannonate dehydratase: rspA (ECO26_2283).
4) 2-Dehydro-3-deoxy-D-gluconate <=> 2-Dehydro-3-deoxy-6-phospho-D-gluconate. ATP + 2-Dehydro-3-deoxy-D-gluconate <=> ADP + 2-Dehydro-3-deoxy-6-phospho-D-gluconate (R01541, EC 2.7.1.45). Catalysed by 2-dehydro-3-deoxygluconokinase: kdgK (ECO26_4616).
5) 2-Dehydro-3-deoxy-6-phospho-D-gluconate <=> Pyruvate + D-Glyceraldehyde 3-phosphate. 2-Dehydro-3-deoxy-6-phospho-D-gluconate <=> D-Glyceraldehyde 3-phosphate + Pyruvate (R05605, EC 4.1.2.14). Catalysed by 2-dehydro-3-deoxyphosphogluconate aldolase / (4S)-4-hydroxy-2-oxoglutarate aldolase: eda (ECO26_2688); 2-dehydro-3-deoxy-phosphogluconate aldolase: ECO26_4028.

ADP-LDmanHep biosynthesis, sedoheptulose-7P => ADP-LDmanHep (module M00064, complete in this genome)
1) Sedoheptulose 7-phosphate <=> D-glycero-beta-D-manno-Heptose 7-phosphate (R05645, EC 5.3.1.28). Catalysed by D-sedoheptulose 7-phosphate isomerase: lpcA (ECO26_0238).
2) D-glycero-beta-D-manno-Heptose 7-phosphate <=> D-glycero-beta-D-manno-Heptose 1,7-bisphosphate. ATP + D-glycero-beta-D-manno-Heptose 7-phosphate <=> ADP + D-glycero-beta-D-manno-Heptose 1,7-bisphosphate (R05646, EC 2.7.1.167). Catalysed by D-beta-D-heptose 7-phosphate kinase / D-beta-D-heptose 1-phosphate adenosyltransferase: rfaE (ECO26_4154).
3) D-glycero-beta-D-manno-Heptose 1,7-bisphosphate <=> D-glycero-beta-D-manno-Heptose 1-phosphate. D-glycero-beta-D-manno-Heptose 1,7-bisphosphate + H2O <=> D-glycero-beta-D-manno-Heptose 1-phosphate + Orthophosphate (R05647, EC 3.1.3.82). Catalysed by D-glycero-D-manno-heptose 1,7-bisphosphate phosphatase: gmhB (ECO26_0205).
4) D-glycero-beta-D-manno-Heptose 1-phosphate <=> ADP-D-glycero-beta-D-manno-heptose. ATP + D-glycero-beta-D-manno-Heptose 1-phosphate <=> Diphosphate + ADP-D-glycero-beta-D-manno-heptose (R05644, EC 2.7.7.70). Catalysed by D-beta-D-heptose 7-phosphate kinase / D-beta-D-heptose 1-phosphate adenosyltransferase: rfaE.
5) ADP-D-glycero-beta-D-manno-heptose <=> ADP-L-glycero-beta-D-manno-heptose (R05176, EC 5.1.3.20). Catalysed by ADP-L-glycero-D-manno-heptose 6-epimerase: rfaD (ECO26_4978).

NAD biosynthesis, aspartate => quinolinate => NAD (module M00115, complete in this genome)
1) L-Aspartate <=> Iminoaspartate. L-Aspartate + Oxygen <=> Iminoaspartate + Hydrogen peroxide (R00481, EC 1.4.3.16). Catalysed by L-aspartate oxidase: nadB (ECO26_3621).
2) Iminoaspartate <=> Quinolinate. Quinolinate + 2 H2O + Orthophosphate <=> Iminoaspartate + Glycerone phosphate (R04292, EC 2.5.1.72). Catalysed by quinolinate synthase: nadA (ECO26_0804).
3) Quinolinate <=> Nicotinate D-ribonucleotide. Nicotinate D-ribonucleotide + Diphosphate + CO2 <=> Quinolinate + 5-Phospho-alpha-D-ribose 1-diphosphate (R03348, EC 2.4.2.19). Catalysed by nicotinate-nucleotide pyrophosphorylase (carboxylating): nadC (ECO26_0111).
4) Nicotinate D-ribonucleotide <=> Deamino-NAD+. ATP + Nicotinate D-ribonucleotide <=> Diphosphate + Deamino-NAD+ (R03005, EC 2.7.7.1, 2.7.7.18). Catalysed by nicotinate-nucleotide adenylyltransferase: nadD (ECO26_0713); HTH-type transcriptional regulator, transcriptional repressor of NAD biosynthesis genes: nadR (ECO26_5596).
5) Deamino-NAD+ <=> NAD+. ATP + Deamino-NAD+ + Ammonia <=> AMP + Diphosphate + NAD+ (R00189, EC 6.3.1.5). Catalysed by NAD+ synthase: nadE (ECO26_2515).

Pantothenate biosynthesis, valine/L-aspartate => pantothenate (module M00119, complete in this genome)
1) L-Valine <=> 3-Methyl-2-oxobutanoic acid. Reaction R01214 (ilvE), as in step 5 of module M00019.
2) 3-Methyl-2-oxobutanoic acid <=> 2-Dehydropantoate. 5,10-Methylenetetrahydrofolate + 3-Methyl-2-oxobutanoic acid + H2O <=> Tetrahydrofolate + 2-Dehydropantoate (R01226, EC 2.1.2.11). Catalysed by 3-methyl-2-oxobutanoate hydroxymethyltransferase: panB (ECO26_0136).
3) 2-Dehydropantoate <=> (R)-Pantoate. (R)-Pantoate + NADP+ <=> 2-Dehydropantoate + NADPH + H+ (R02472, EC 1.1.1.169). Catalysed by 2-dehydropantoate 2-reductase: panE (ECO26_0457).
4) New starting compound: L-Aspartate <=> beta-Alanine. L-Aspartate <=> beta-Alanine + CO2 (R00489, EC 4.1.1.11, 4.1.1.15). Catalysed by aspartate 1-decarboxylase: panD (ECO26_0133); glutamate decarboxylase: gadB (ECO26_2091), gadA (ECO26_4607).
5) (R)-Pantoate + beta-Alanine <=> Pantothenate. ATP + (R)-Pantoate + beta-Alanine <=> AMP + Diphosphate + Pantothenate (R02473, EC 6.3.2.1). Catalysed by pantoate--beta-alanine ligase: panC (ECO26_0135).

Coenzyme A biosynthesis, pantothenate => CoA (module M00120, complete in this genome)
1) Pantothenate <=> D-4'-Phosphopantothenate. ATP + Pantothenate <=> ADP + D-4'-Phosphopantothenate (R03018, EC 2.7.1.33). Catalysed by type I pantothenate kinase: coaA (ECO26_5087).
2) D-4'-Phosphopantothenate <=> (R)-4'-Phosphopantothenoyl-L-cysteine. CTP + D-4'-Phosphopantothenate + L-Cysteine <=> CMP + Diphosphate + (R)-4'-Phosphopantothenoyl-L-cysteine (R04231, EC 6.3.2.5). Catalysed by phosphopantothenoylcysteine decarboxylase / phosphopantothenate---cysteine ligase: dfp (ECO26_4961).
3) (R)-4'-Phosphopantothenoyl-L-cysteine <=> Pantetheine 4'-phosphate. (R)-4'-Phosphopantothenoyl-L-cysteine <=> Pantetheine 4'-phosphate + CO2 (R03269, EC 4.1.1.36). Catalysed by phosphopantothenoylcysteine decarboxylase / phosphopantothenate---cysteine ligase: dfp.
4) Pantetheine 4'-phosphate <=> Dephospho-CoA. ATP + Pantetheine 4'-phosphate <=> Diphosphate + Dephospho-CoA (R03035, EC 2.7.7.3). Catalysed by pantetheine-phosphate adenylyltransferase: coaD (ECO26_4966).
5) Dephospho-CoA <=> CoA. ATP + Dephospho-CoA <=> ADP + CoA (R00130, EC 2.7.1.24). Catalysed by dephospho-CoA kinase: coaE (ECO26_0106).

Biotin biosynthesis, pimeloyl-ACP/CoA => biotin (module M00123, complete in this genome)
1) Pimeloyl-[acyl-carrier protein] <=> 8-Amino-7-oxononanoate. Pimeloyl-[acyl-carrier protein] + L-Alanine <=> 8-Amino-7-oxononanoate + Acyl-carrier protein + CO2 (R10124, EC 2.3.1.47). Catalysed by 8-amino-7-oxononanoate synthase: bioF (ECO26_0902).
2) New starting compound: Pimeloyl-CoA <=> 8-Amino-7-oxononanoate. Pimeloyl-CoA + L-Alanine <=> 8-Amino-7-oxononanoate + CoA + CO2 (R03210, EC 2.3.1.47). Catalysed by 8-amino-7-oxononanoate synthase: bioF.
3) 8-Amino-7-oxononanoate <=> 7,8-Diaminononanoate. S-Adenosyl-L-methionine + 8-Amino-7-oxononanoate <=> S-Adenosyl-4-methylthio-2-oxobutanoate + 7,8-Diaminononanoate (R03231, EC 2.6.1.62). Catalysed by adenosylmethionine---8-amino-7-oxononanoate aminotransferase: bioA (ECO26_0900).
4) 7,8-Diaminononanoate <=> Dethiobiotin. ATP + 7,8-Diaminononanoate + CO2 <=> ADP + Orthophosphate + Dethiobiotin (R03182, EC 6.3.3.3). Catalysed by dethiobiotin synthetase: bioD (ECO26_0904), ynfK (ECO26_2296).
5) Dethiobiotin <=> Biotin. Dethiobiotin + Sulfur donor + 2 S-Adenosyl-L-methionine + 2 e- + 2 H+ <=> Biotin + 2 L-Methionine + 2 5'-Deoxyadenosine (R01078, EC 2.8.1.6). Catalysed by biotin synthase: bioB (ECO26_0901).

Homoprotocatechuate degradation, homoprotocatechuate => 2-oxohept-3-enedioate (module M00533, complete in this genome)
1) 3,4-Dihydroxyphenylacetate <=> 2-Hydroxy-5-carboxymethylmuconate semialdehyde. 3,4-Dihydroxyphenylacetate + Oxygen <=> 2-Hydroxy-5-carboxymethylmuconate semialdehyde (R03303, EC 1.13.11.15). Catalysed by 3,4-dihydroxyphenylacetate 2,3-dioxygenase: hpaD (ECO26_5555).
2) 2-Hydroxy-5-carboxymethylmuconate semialdehyde <=> 5-Carboxymethyl-2-hydroxymuconate. 2-Hydroxy-5-carboxymethylmuconate semialdehyde + NAD+ + H2O <=> 5-Carboxymethyl-2-hydroxymuconate + NADH + H+ (R04418, EC 1.2.1.60). Catalysed by 5-carboxymethyl-2-hydroxymuconic-semialdehyde dehydrogenase: hpaE (ECO26_5556).
3) 5-Carboxymethyl-2-hydroxymuconate <=> 5-Carboxy-2-oxohept-3-enedioate (R04379, EC 5.3.3.10). Catalysed by 5-carboxymethyl-2-hydroxymuconate isomerase: hpaF (ECO26_5554).
4) 5-Carboxy-2-oxohept-3-enedioate <=> 2-Hydroxyhepta-2,4-dienedioate. 5-Carboxy-2-oxohept-3-enedioate <=> 2-Hydroxyhepta-2,4-dienedioate + CO2 (R04380, EC 4.1.1.68). Catalysed by 5-oxopent-3-ene-1,2,5-tricarboxylate decarboxylase / 2-hydroxyhepta-2,4-diene-1,7-dioate isomerase: hpcE (ECO26_5557).
5) 2-Hydroxyhepta-2,4-dienedioate <=> 2-Oxohept-3-enedioate. 2-Oxohept-3-enedioate <=> 2-Hydroxyhepta-2,4-dienedioate (R04134, EC 5.3.3.-). Catalysed by 5-oxopent-3-ene-1,2,5-tricarboxylate decarboxylase / 2-hydroxyhepta-2,4-diene-1,7-dioate isomerase: hpcE.

Dissimilatory nitrate reduction, nitrate => ammonia (module M00530, complete in this genome)
1) Nitrate <=> Nitrite. Nitrite + Acceptor + H2O <=> Nitrate + Reduced acceptor (R00798, EC 1.7.99.-). Catalysed by nitrate reductase / nitrite oxidoreductase, alpha subunit: narG (ECO26_1740), narZ (ECO26_2067); nitrate reductase / nitrite oxidoreductase, beta subunit: narH (ECO26_1741), narY (ECO26_2066); nitrate reductase gamma subunit: narI (ECO26_1743), narV (ECO26_2064); nitrate reductase (cytochrome): napA (ECO26_3132); nitrate reductase (cytochrome), electron transfer subunit: napB (ECO26_3129). Alternatively: Nitrate + Hydroquinone <=> Nitrite + Quinone + H2O (R09497, EC 1.7.5.1). Catalysed by nitrate reductase / nitrite oxidoreductase, alpha subunit: narG, narZ; nitrate reductase / nitrite oxidoreductase, beta subunit: narH, narY; nitrate reductase gamma subunit: narI, narV. Alternatively: 2 Ferrocytochrome + Nitrate <=> 2 Ferricytochrome + Nitrite + H2O (R03071, EC 1.9.6.1). Catalysed by nitrate reductase (cytochrome): napA.
2) Nitrite <=> Ammonia. Ammonia + 3 NAD+ + 2 H2O <=> Nitrite + 3 NADH + 3 H+ (R00787, EC 1.7.1.15). Catalysed by nitrite reductase (NADH) large subunit: nirB (ECO26_4454); nitrite reductase (NADH) small subunit: nirD (ECO26_4455). Alternatively: Ammonia + 2 H2O + 6 Ferricytochrome c <=> Nitrite + 6 Ferrocytochrome c + 6 H+ (R05712, EC 1.7.2.2). Catalysed by nitrite reductase (cytochrome c-552): nrfA (ECO26_5188).

Galacturonate degradation, bacteria, galacturonate => pyruvate + glyceraldehyde-3P (module M00631, complete in this genome)
1) D-Galacturonate <=> D-Tagaturonate (R01983, EC 5.3.1.12). Catalysed by glucuronate isomerase: uxaC.
2) D-Tagaturonate <=> D-Altronate. D-Altronate + NAD+ <=> D-Tagaturonate + NADH + H+ (R02555, EC 1.1.1.58). Catalysed by tagaturonate reductase: uxaB (ECO26_2122).
3) D-Altronate <=> 2-Dehydro-3-deoxy-D-gluconate. D-Altronate <=> 2-Dehydro-3-deoxy-D-gluconate + H2O (R01540, EC 4.2.1.7). Catalysed by altronate hydrolase: uxaA (ECO26_4194).
4) 2-Dehydro-3-deoxy-D-gluconate <=> 2-Dehydro-3-deoxy-6-phospho-D-gluconate. Reaction R01541 (kdgK), as in step 4 of module M00061.
5) 2-Dehydro-3-deoxy-6-phospho-D-gluconate <=> Pyruvate + D-Glyceraldehyde 3-phosphate. Reaction R05605 (eda, ECO26_4028), as in step 5 of module M00061.

Arginine succinyltransferase pathway, arginine => glutamate (module M00879, complete in this genome)
1) L-Arginine <=> N2-Succinyl-L-arginine. Succinyl-CoA + L-Arginine <=> CoA + N2-Succinyl-L-arginine (R00832, EC 2.3.1.109). Catalysed by arginine N-succinyltransferase: astA (ECO26_2522).
2) N2-Succinyl-L-arginine <=> N2-Succinyl-L-ornithine. N2-Succinyl-L-arginine + 2 H2O <=> N2-Succinyl-L-ornithine + CO2 + 2 Ammonia (R04189, EC 3.5.3.23). Catalysed by succinylarginine dihydrolase: astB (ECO26_2520).
3) N2-Succinyl-L-ornithine <=> N-Succinyl-L-glutamate 5-semialdehyde. N2-Succinyl-L-ornithine + 2-Oxoglutarate <=> N-Succinyl-L-glutamate 5-semialdehyde + L-Glutamate (R04217, EC 2.6.1.81). Catalysed by succinylornithine aminotransferase: astC (ECO26_2523).
4) N-Succinyl-L-glutamate 5-semialdehyde <=> N-Succinyl-L-glutamate. N-Succinyl-L-glutamate 5-semialdehyde + NAD+ + H2O <=> N-Succinyl-L-glutamate + NADH + H+ (R05049, EC 1.2.1.71). Catalysed by succinylglutamic semialdehyde dehydrogenase: astD (ECO26_2521).
5) N-Succinyl-L-glutamate <=> L-Glutamate. N-Succinyl-L-glutamate + H2O <=> L-Glutamate + Succinate (R00411, EC 3.5.1.96). Catalysed by succinylglutamate desuccinylase: astE (ECO26_2519).

Molybdenum cofactor biosynthesis, GTP => molybdenum cofactor (module M00880, complete in this genome)
1) GTP <=> (8S)-3',8-Cyclo-7,8-dihydroguanosine 5'-triphosphate. GTP + S-Adenosyl-L-methionine + Reduced acceptor <=> (8S)-3',8-Cyclo-7,8-dihydroguanosine 5'-triphosphate + 5'-Deoxyadenosine + L-Methionine + Acceptor (R09394, EC 4.1.99.22). Catalysed by GTP 3',8-cyclase: moaA (ECO26_0907).
2) (8S)-3',8-Cyclo-7,8-dihydroguanosine 5'-triphosphate <=> Precursor Z. (8S)-3',8-Cyclo-7,8-dihydroguanosine 5'-triphosphate + H2O <=> Precursor Z + Diphosphate (R11372, EC 4.6.1.17). Catalysed by cyclic pyranopterin monophosphate synthase: moaC (ECO26_0909).
3) Precursor Z <=> Molybdopterin. Precursor Z + 2 Thiocarboxy-[sulfur-carrier protein] <=> Molybdopterin + 2 Sulfur-carrier protein (R09395, EC 2.8.1.12). Catalysed by molybdopterin synthase catalytic subunit: moaE (ECO26_0911).
4) Molybdopterin <=> Adenylated molybdopterin. ATP + Molybdopterin <=> Diphosphate + Adenylated molybdopterin (R09726, EC 2.7.7.75). Catalysed by molybdopterin adenylyltransferase: moaB (ECO26_0908); molybdopterin adenylyltransferase: mog (ECO26_0009).
5) Adenylated molybdopterin <=> Molybdoenzyme molybdenum cofactor. Adenylated molybdopterin + Molybdate <=> Molybdoenzyme molybdenum cofactor + AMP + H2O (R09735, EC 2.10.1.1). Catalysed by molybdopterin molybdotransferase: moeA (ECO26_0954).

Pyrimidine degradation, uracil => 3-hydroxypropanoate (module M00939, complete in this genome)
1) Uracil <=> (Z)-3-Ureidoacrylate peracid. Uracil + Reduced FMN + Oxygen <=> (Z)-3-Ureidoacrylate peracid + FMN (R09936, EC 1.14.99.46). Catalysed by pyrimidine oxygenase: ycdM (ECO26_1250); flavin reductase: ycdH (ECO26_1245).
2) (Z)-3-Ureidoacrylate peracid <=> (Z)-3-Peroxyaminoacrylate. (Z)-3-Ureidoacrylate peracid + H2O <=> (Z)-3-Peroxyaminoacrylate + Carbamate (R09947, EC 3.5.1.110). Catalysed by ureidoacrylate peracid hydrolase: ycdL (ECO26_1249).
3) (Z)-3-Peroxyaminoacrylate <=> Aminoacrylate (R09982). Catalysed by aminoacrylate peracid reductase: ycdK (ECO26_1248).
4) Aminoacrylate <=> 3-Oxopropanoate. Aminoacrylate + H2O <=> 3-Oxopropanoate + Ammonia (R09983, EC 3.5.1.-). Catalysed by aminoacrylate hydrolase: rarA (ECO26_1247).
5) 3-Oxopropanoate <=> 3-Hydroxypropanoate. 3-Hydroxypropanoate + NADP+ <=> 3-Oxopropanoate + NADPH + H+ (R09289, EC 1.1.1.-). Catalysed by 3-hydroxypropanoate dehydrogenase: ycdI (ECO26_1246); 3-hydroxy acid dehydrogenase / malonic semialdehyde reductase: ydfG (ECO26_2150).

GABA (gamma-Aminobutyrate) shunt (module M00027, complete in this genome)
1) L-Glutamate <=> 4-Aminobutanoate. L-Glutamate <=> 4-Aminobutanoate + CO2 (R00261, EC 4.1.1.15). Catalysed by glutamate decarboxylase: gadB, gadA.
2) 4-Aminobutanoate <=> Succinate semialdehyde. 4-Aminobutanoate + 2-Oxoglutarate <=> Succinate semialdehyde + L-Glutamate (R01648, EC 2.6.1.19). Catalysed by 4-aminobutyrate aminotransferase: puuE (ECO26_1869); 4-aminobutyrate aminotransferase / (S)-3-amino-2-methylpropionate transaminase / 5-aminovalerate transaminase: gabT.
3) Succinate semialdehyde <=> Succinate. Succinate semialdehyde + NAD+ + H2O <=> Succinate + NADH + H+ (R00713, EC 1.2.1.16, 1.2.1.24). Catalysed by succinate-semialdehyde dehydrogenase / glutarate-semialdehyde dehydrogenase: gabD; succinate-semialdehyde dehydrogenase: yneI (ECO26_2126). Alternatively: Succinate semialdehyde + NADP+ + H2O <=> Succinate + NADPH + H+ (R00714, EC 1.2.1.16, 1.2.1.79). Catalysed by succinate-semialdehyde dehydrogenase / glutarate-semialdehyde dehydrogenase: gabD; succinate-semialdehyde dehydrogenase: yneI.

Adenine ribonucleotide biosynthesis, IMP => ADP,ATP (module M00049, complete in this genome)
1) IMP <=> N6-(1,2-Dicarboxyethyl)-AMP. GTP + IMP + L-Aspartate <=> GDP + Orthophosphate + N6-(1,2-Dicarboxyethyl)-AMP (R01135, EC 6.3.4.4). Catalysed by adenylosuccinate synthase: purA (ECO26_5343).
